Cofactor and Prosthetic Group Biosynthesis in Pseudomonas putida KT2440
Subsystem of iJN1463_irrev (pnnl/ChatGEM), a genome-scale metabolic model of Pseudomonas putida KT2440. It holds 154 reactions and 146 genes.
The model file names no subsystems; reactions are grouped by the subsystem or pathway that their identifiers have in BiGG, VMH, KEGG or MetaCyc, so a group may be only a fragment of its pathway.

reaction | equation | compartment | EC | gene rule | PMID
ACPS1: Acyl-carrier protein synthase | Apoprotein + Coenzyme A => Acyl carrier protein + H+ + Adenosine 3',5'-bisphosphate | cytosol | 2.7.8.7 | PP_1183 | -
AMPMS2: 4-amino-2-methyl-5-phosphomethylpyrimidine synthetase | 5-amino-1-(5-phospho-D-ribosyl)imidazole + H2O + Nicotinamide adenine dinucleotide => 4-Amino-2-methyl-5-phosphomethylpyrimidine + 2 Formate + 3 H+ + Nicotinamide adenine dinucleotide - reduced | cytosol | - | thiC | -
PMPK: Phosphomethylpyrimidine kinase | 4-Amino-2-methyl-5-phosphomethylpyrimidine + ATP => 2-Methyl-4-amino-5-hydroxymethylpyrimidine diphosphate + ADP | cytosol | 2.7.4.7 | thiD | -
TMPPP: Thiamine-phosphate diphosphorylase | 2-Methyl-4-amino-5-hydroxymethylpyrimidine diphosphate + 4-Methyl-5-(2-phosphoethyl)-thiazole + H+ => Diphosphate + Thiamin monophosphate | cytosol | 2.5.1.3 | thiE | -
TMPK: Thiamine-phosphate kinase | ATP + Thiamin monophosphate => ADP + Thiamine diphosphate | cytosol | 2.7.4.16 | thiL | -
TDP: Thiamin pyrophosphatase | H2O + Thiamine diphosphate => H+ + Phosphate + Thiamin monophosphate | cytosol | 3.6.1.-, 3.6.1.15 | rdgB | -
ASPO3: L-aspartate oxidase | L-Aspartate + Ubiquinone-8 => H+ + Iminoaspartate + Ubiquinol-8 | cytosol | - | nadB | -
QULNS: Quinolinate synthase | Dihydroxyacetone phosphate + Iminoaspartate => 2 H2O + Phosphate + Quinolinate | cytosol | 2.5.1.72 | nadA | -
NNDPR: Nicotinate-nucleotide diphosphorylase (carboxylating) | 2 H+ + 5-Phospho-alpha-D-ribose 1-diphosphate + Quinolinate => CO2 + Nicotinate D-ribonucleotide + Diphosphate | cytosol | 2.4.2.19 | nadC | -
NNDMBRT: Nicotinate-nucleotide dimethylbenzimidazole phosphoribosyltransferase | 5,6-Dimethylbenzimidazole + Nicotinate D-ribonucleotide => N1-(5-Phospho-alpha-D-ribosyl)-5,6-dimethylbenzimidazole + H+ + Nicotinate | cytosol | 2.4.2.21 | cobU | -
RZ5PP: Alpha-ribazole 5-phosphate phosphatase | N1-(5-Phospho-alpha-D-ribosyl)-5,6-dimethylbenzimidazole + H2O => Phosphate + N1-(alpha-D-ribosyl)-5,6-dimethylbenzimidazole | cytosol | 3.1.3.73 | PP_1680 | -
ADOCBLS: Adenosylcobalamin 5'-phosphate synthase | Adenosine-GDP-cobinamide + N1-(alpha-D-ribosyl)-5,6-dimethylbenzimidazole => Adenosylcobalamin + GMP + H+ | cytosol | 2.7.8.26 | cobS | -
CBLAT_REV: Cob(I)alamin adenosyltransferase (rev) | Adenosylcobalamin + Inorganic triphosphate => ATP + Cob(I)alamin + H+ | cytosol | 2.5.1.17 | cobO | -
NAMNPP: Nicotinic acid mononucleotide pyrophosphorylase | ATP + H2O + Nicotinate + 5-Phospho-alpha-D-ribose 1-diphosphate => ADP + Nicotinate D-ribonucleotide + Phosphate + Diphosphate | cytosol | 6.3.4.21 | pncB | -
ASPO5: L-aspartate oxidase | L-Aspartate + Fumarate => H+ + Iminoaspartate + Succinate | cytosol | 1.5.99 | nadB | -
ASPO6: L-aspartate oxidase | L-Aspartate + O2 => Hydrogen peroxide + H+ + Iminoaspartate | cytosol | 1.4.3.16 | nadB | -
DHMPTR: Dihydromonapterin reductase | Dihydromonapterin + H+ + Nicotinamide adenine dinucleotide phosphate - reduced => Nicotinamide adenine dinucleotide phosphate + Tetrahydromonapterin | cytosol | - | folM | -
GDPDPK: GDP diphosphokinase | ATP + GDP => AMP + H+ + Guanosine 3',5'-bis(diphosphate) | cytosol | 2.7.6.5 | relA or spoT | -
PPGPPDP: Guanosine-3',5'-bis(diphosphate) 3'-diphosphatase | H2O + Guanosine 3',5'-bis(diphosphate) => GDP + Diphosphate | cytosol | 3.1.7.2 | spoT | -
GTHRDHpp: Glutathione hydralase (periplasmic) | Reduced glutathione + H2O => Cys Gly + L-Glutamate | periplasm | 3.4.19.13 | PP_3535 or ggt | -
GTHS: Glutathione synthetase | ATP + Gamma-L-Glutamyl-L-cysteine + Glycine => ADP + Reduced glutathione + H+ + Phosphate | cytosol | 6.3.2.3 | gshB | -
GTHOr_REV: Glutathione oxidoreductase (rev) | 2 Reduced glutathione + Nicotinamide adenine dinucleotide phosphate => Oxidized glutathione + H+ + Nicotinamide adenine dinucleotide phosphate - reduced | cytosol | 1.8.1.7 | gor | -
GTPCI: GTP cyclohydrolase I | GTP + H2O => 2-Amino-4-hydroxy-6-(erythro-1,2,3-trihydroxypropyl)dihydropteridine triphosphate + Formate + H+ | cytosol | 3.5.4.16 | folEA-II or folEA-I or folEB | -
CPH4S: 6-carboxy-5,6,7,8-tetrahydropterin synthase | 2-Amino-4-hydroxy-6-(erythro-1,2,3-trihydroxypropyl)dihydropteridine triphosphate + H2O => Acetaldehyde + 6-carboxy-5,6,7,8-tetrahydropterin + H+ + Inorganic triphosphate | cytosol | 4.1.2.50 | queD | -
CDGS: 7-deaza-7-carboxyguanine synthase | 6-carboxy-5,6,7,8-tetrahydropterin + H+ => 7-deaza-7-carboxyguanine + Ammonium | cytosol | 4.3.99.3 | queE | -
CCGS: 7-cyano-7-carbaguanine synthase | ATP + 7-deaza-7-carboxyguanine + Ammonium => ADP + H2O + H+ + Phosphate + 7-cyano-7-carbaguanine | cytosol | 6.3.4.20 | queC | -
CDGR: 7-cyano-7-deazaguanine reductase | 3 H+ + 2 Nicotinamide adenine dinucleotide phosphate - reduced + 7-cyano-7-carbaguanine => 2 Nicotinamide adenine dinucleotide phosphate + 7-aminomethyl-7-deazaguanine | cytosol | 1.7.1.13 | queF | -
CBIAT_REV: Cobinamide adenyltransferase (rev) | Adenosyl cobinamide + Inorganic triphosphate => ATP + Cobinamide + H+ | cytosol | 2.5.1.17 | cobO | -
DNTPPA: Dihydroneopterin triphosphate pyrophosphatase | 2-Amino-4-hydroxy-6-(erythro-1,2,3-trihydroxypropyl)dihydropteridine triphosphate + H2O => Dihydroneopterin monophosphate + H+ + Diphosphate | cytosol | 3.6.1.67 | - | -
DNMPPA: Dihydroneopterin monophosphate dephosphorylase | Dihydroneopterin monophosphate + H2O => Dihydroneopterin + Phosphate | cytosol | 3.6.1.- | - | -
GTPCII2: GTP cyclohydrolase II (25drapp) | GTP + 3 H2O => 2,5-Diamino-6-(ribosylamino)-4-(3H)-pyrimidinone 5'-phosphate + Formate + 2 H+ + Diphosphate | cytosol | 3.5.4.25 | ribA or ribAB-I or ribAB-II | -
DHPPDA2: Diaminohydroxyphosphoribosylaminopryrimidine deaminase (25drapp) | 2,5-Diamino-6-(ribosylamino)-4-(3H)-pyrimidinone 5'-phosphate + H2O + H+ => 5-Amino-6-(5'-phosphoribosylamino)uracil + Ammonium | cytosol | 3.5.4.26 | ribD | -
APRAUR: 5-amino-6-(5-phosphoribosylamino)uracil reductase | 5-Amino-6-(5'-phosphoribosylamino)uracil + H+ + Nicotinamide adenine dinucleotide phosphate - reduced => 5-Amino-6-(5'-phosphoribitylamino)uracil + Nicotinamide adenine dinucleotide phosphate | cytosol | 1.1.1.193 | ribD | -
PMDPHT: Pyrimidine phosphatase | 5-Amino-6-(5'-phosphoribitylamino)uracil + H2O => 4-(1-D-Ribitylamino)-5-aminouracil + Phosphate | cytosol | 3.1.3.104, 3.1.3.- | - | -
RBFSa: Riboflavin synthase | 4-(1-D-Ribitylamino)-5-aminouracil + 3,4-dihydroxy-2-butanone 4-phosphate => 6,7-Dimethyl-8-(1-D-ribityl)lumazine + 2 H2O + Phosphate | cytosol | 2.5.1.9, 2.5.1.78 | ribE or ribC | -
RBFSb: Riboflavin synthase | 2 6,7-Dimethyl-8-(1-D-ribityl)lumazine => 4-(1-D-Ribitylamino)-5-aminouracil + Riboflavin | cytosol | 2.5.1.9 | ribH | -
RBFK: Riboflavin kinase | ATP + Riboflavin => ADP + FMN + H+ | cytosol | 2.7.1.26 | ribF | -
FMNAT: FMN adenylyltransferase | ATP + FMN + H+ => Flavin adenine dinucleotide oxidized + Diphosphate | cytosol | 2.7.7.2 | ribF | -
FMNRx: FMN reductase | FMN + H+ + Nicotinamide adenine dinucleotide - reduced => Reduced FMN + Nicotinamide adenine dinucleotide | cytosol | 1.5.1.41, 1.5.1.42, 1.5.1.36, 1.5.1.39, 1.5.1.- | fpr-II or msuE | -
FMNRx2_copy1_REV: FMN reductase (rev) | Reduced FMN + Nicotinamide adenine dinucleotide phosphate => FMN + H+ + Nicotinamide adenine dinucleotide phosphate - reduced | cytosol | 1.5.1.-, 1.5.1.38, 1.5.1.39 | fpr-I | -
GTPDPK: GTP diphosphokinase | ATP + GTP => AMP + Guanosine 3'-diphosphate 5'-triphosphate + H+ | cytosol | 2.7.6.5 | relA | -
GDPTPDP: Guanosine 3'-diphosphate 5'-triphosphate 3'-diphosphatase | Guanosine 3'-diphosphate 5'-triphosphate + H2O => GTP + Diphosphate | cytosol | 3.1.7.2 | spoT | -
GTPDPDP: Guanosine-5'-triphosphate,3'-diphosphate diphosphatase | Guanosine 3'-diphosphate 5'-triphosphate + H2O => H+ + Phosphate + Guanosine 3',5'-bis(diphosphate) | cytosol | 3.6.1.40, 3.6.1.11 | ppx | -
HMPK1: Hydroxymethylpyrimidine kinase (ATP) | 4-Amino-5-hydroxymethyl-2-methylpyrimidine + ATP => 4-Amino-2-methyl-5-phosphomethylpyrimidine + ADP + H+ | cytosol | 2.7.1.49 | thiD | -
I4FE4ST: ISC [4Fe-4S] Transfer | 4 H+ + IscU with bound [4Fe-4S] cluster => [4Fe-4S] iron-sulfur cluster + IscU scaffold protein | cytosol | - | iscA and iscU | -
LIPOS: Lipoate synthase | [4Fe-4S] iron-sulfur cluster + 2 S-Adenosyl-L-methionine + H+ + Nicotinamide adenine dinucleotide + Octanoate (protein bound) => [2Fe-2S] iron-sulfur cluster + 2 5'-Deoxyadenosine + 2 Fe2+ + Lipoate (protein bound) + 2 L-Methionine + Nicotinamide adenine dinucleotide - reduced | cytosol | - | lipA | -
BTS5: Biotin synthase | [2Fe-2S] iron-sulfur cluster + S-Adenosyl-L-methionine + Dethiobiotin => [2Fe-1S] desulfurated iron-sulfur cluster + Biotin + 5'-Deoxyadenosine + H+ + L-Methionine | cytosol | - | bioB | -
I2FE2SR: ISC [2Fe-2S] regeneration | [2Fe-1S] desulfurated iron-sulfur cluster + IscS with bound sulfur + IscU scaffold protein => 4 H+ + IscS sulfur acceptor protein + IscU with bound [2Fe-2S] cluster | cytosol | - | (iscS-I or iscS-II) and iscU | -
ICYSDS: ISC Cysteine desulfuration | L-Cysteine + IscS sulfur acceptor protein => L-Alanine + IscS with bound sulfur | cytosol | - | iscS-I or iscS-II | -
AOXSr2: 8-amino-7-oxononanoate synthase | L-Alanine + Pimeloyl-[acyl-carrier protein] => 8-Amino-7-oxononanoate + Acyl carrier protein + CO2 | cytosol | 2.3.1.47 | bioF | -
MOADSUx: MoaD sulfuration (nadh, assumed) | IscS with bound sulfur + MoaD Protein with bound AMP + Nicotinamide adenine dinucleotide - reduced => AMP + IscS sulfur acceptor protein + MoaD Protein with thiocarboxylate + Nicotinamide adenine dinucleotide | cytosol | - | (iscS-I or iscS-II) and moaD | -
MPTS: Molybdopterin synthase | Cyclic pyranopterin monophosphate + Copper + 2 MoaD Protein with thiocarboxylate => 5 H+ + 2 MoaD Protein with carboxylate + Molybdopterin | cytosol | - | moaD and moaE | -
MPTSS: Molybdopterin synthase sulfurylase | ATP + H+ + MoaD Protein with carboxylate => MoaD Protein with bound AMP + Diphosphate | cytosol | - | moeB | -
MPTAT: Molybdopterin adenylyltransferase | ATP + H+ + Molybdopterin => Adenylated molybdopterin + Diphosphate | cytosol | 2.7.7.75 | moaB-I or moaB-II | -
MOCOS: Molybdenum cofactor synthase | 2 H+ + Molybdate + Adenylated molybdopterin => AMP + Copper + H2O + Molybdenum cofactor | cytosol | - | moeA | -
MOGDS: Molybdopterin guanine dinucleotide synthase | GTP + H+ + Molybdenum cofactor => Molybdopterin guanine dinucleotide + Diphosphate | cytosol | - | mobA | -
BMOCOS: Bis-molybdenum cofactor synthase | Molybdenum cofactor + Adenylated molybdopterin => AMP + Bis-molybdenum cofactor + Copper | cytosol | - | moeA | -
BMOGDS1: Bis-molybdopterin guanine dinucleotide synthase (single GDP) | Bis-molybdenum cofactor + GTP + H+ => Bis-molybdopterin mono-guanine dinucleotide + Diphosphate | cytosol | - | mobA | -
BMOGDS2: Bis-molybdopterin guanine dinucleotide synthase | Bis-molybdopterin mono-guanine dinucleotide + GTP + H+ => Bis-molybdopterin guanine dinucleotide + Diphosphate | cytosol | - | mobA | -
WCOS: Tungsten pterin cofactor synthase | 2 H+ + Adenylated molybdopterin + Tungstate => AMP + Copper + H2O + Tungsten binding cofactor | cytosol | - | moeA | -
BWCOS: Tungsten bispterin cofactor synthase | Adenylated molybdopterin + Tungsten binding cofactor => AMP + Tungsten bispterin cofactor + Copper | cytosol | - | moeA | -
BWCOGDS1: Tungsten bispterin guanine dinucleotide synthase (single GDP) | Tungsten bispterin cofactor + GTP + H+ => Tungsten bispterin cofactor mono-guanine dinucleotide + Diphosphate | cytosol | - | mobA | -
BWCOGDS2: Tungsten bispterin guanine dinucleotide synthase | Tungsten bispterin cofactor mono-guanine dinucleotide + GTP + H+ => Tungsten bispterin cofactor guanine dinucleotide + Diphosphate | cytosol | - | mobA | -
I2FE2ST: ISC [2Fe-2S] Transfer | 4 H+ + IscU with bound [2Fe-2S] cluster => [2Fe-2S] iron-sulfur cluster + IscU scaffold protein | cytosol | - | iscA and iscU | -
5DOAN: 5'-deoxyadenosine nuclosidase | 5'-Deoxyadenosine + H2O => 5'-deoxyribose + Adenine | cytosol | - | - | -
FCLT: Ferrochelatase | Fe2+ + Protoporphyrin => 2 H+ + Protoheme | cytosol | 4.99.1.1 | hemH | -
HEMEOS: Heme O synthase | Farnesyl diphosphate + H2O + Protoheme => Heme O + Diphosphate | cytosol | 2.5.1.- | cyoE or PP_0110 | -
SHCHF: Sirohydrochlorin ferrochelatase | Fe2+ + Sirohydrochlorin => 3 H+ + Siroheme | cytosol | 4.99.1.4 | cysG | -
LIPOCT: Lipoyl(octanoyl) transferase | H+ + Octanoyl-ACP (n-C8:0ACP) => Acyl carrier protein + Octanoate (protein bound) | cytosol | - | lipB | -
MECDPDH5: 2C-methyl-D-erythritol 2,4 cyclodiphosphate dehydratase | 2-C-methyl-D-erythritol 2,4-cyclodiphosphate + 2 Flavodoxin reduced + H+ => 2 Flavodoxin semi oxidized + 1-hydroxy-2-methyl-2-(E)-butenyl 4-diphosphate + H2O | cytosol | - | fdxA and ispG | -
DMPPS: 1-hydroxy-2-methyl-2-(E)-butenyl 4-diphosphate reductase (dmpp) | 1-hydroxy-2-methyl-2-(E)-butenyl 4-diphosphate + H+ + Nicotinamide adenine dinucleotide - reduced => Dimethylallyl diphosphate + H2O + Nicotinamide adenine dinucleotide | cytosol | 1.17.1.2 | ispH | -
DMATT: Dimethylallyltranstransferase | Dimethylallyl diphosphate + Isopentenyl diphosphate => Geranyl diphosphate + Diphosphate | cytosol | 2.5.1.1 | ispA | -
GRTT: Geranyltranstransferase | Geranyl diphosphate + Isopentenyl diphosphate => Farnesyl diphosphate + Diphosphate | cytosol | 2.5.1.10 | ispA | -
OCTDPS: Octaprenyl pyrophosphate synthase | Farnesyl diphosphate + 5 Isopentenyl diphosphate => All-trans-Octaprenyl diphosphate + 5 Diphosphate | cytosol | 2.5.1.90 | ispB | -
HBZOPT: Hydroxybenzoate octaprenyltransferase | 4-Hydroxybenzoate + All-trans-Octaprenyl diphosphate => 3-Octaprenyl-4-hydroxybenzoate + Diphosphate | cytosol | 2.5.1.39 | ubiA | -
OPHBDC: Octaprenyl-hydroxybenzoate decarboxylase | 3-Octaprenyl-4-hydroxybenzoate + H+ => 2-Octaprenylphenol + CO2 | cytosol | 4.1.1.98 | ubiD or PP_0548 | -
OPHHX: 2-Octaprenylphenol hydroxylase | 2-Octaprenylphenol + 0.5 O2 => 2-Octaprenyl-6-hydroxyphenol | cytosol | - | ubiB | -
OHPHM: 2-octaprenyl-6-hydroxyphenol methylase | 2-Octaprenyl-6-hydroxyphenol + S-Adenosyl-L-methionine => 2-Octaprenyl-6-methoxyphenol + S-Adenosyl-L-homocysteine + H+ | cytosol | 2.1.1.222 | ubiG | -
OMPHHX: 2-octaprenyl-6-methoxyphenol hydroxylase | 2-Octaprenyl-6-methoxyphenol + 0.5 O2 => 2-Octaprenyl-6-methoxy-1,4-benzoquinol | cytosol | - | ubiH | -
OMBZLM: 2-Octaprenyl-6-methoxy-benzoquinol methylase | 2-Octaprenyl-6-methoxy-1,4-benzoquinol + S-Adenosyl-L-methionine => 2-Octaprenyl-3-methyl-6-methoxy- 1,4-benzoquinol + S-Adenosyl-L-homocysteine + H+ | cytosol | 2.1.1.201 | ubiE | -
OMMBLHX: 2-Octaprenyl-3-methyl-6-methoxy-1,4-benzoquinol hydroxylase | 2-Octaprenyl-3-methyl-6-methoxy- 1,4-benzoquinol + 0.5 O2 => 2-Octaprenyl-3-methyl-5-hydroxy-6-methoxy-1,4-benzoquinol | cytosol | - | coq or visC | -
DMQMT: 3-Dimethylubiquinonol 3-methyltransferase | 2-Octaprenyl-3-methyl-5-hydroxy-6-methoxy-1,4-benzoquinol + S-Adenosyl-L-methionine => S-Adenosyl-L-homocysteine + H+ + Ubiquinol-8 | cytosol | 2.1.1.64 | ubiG | -
UDCPDPS: Undecaprenyl diphosphate synthase | Farnesyl diphosphate + 8 Isopentenyl diphosphate => 8 Diphosphate + Undecaprenyl diphosphate | cytosol | 2.5.1.31 | uppS | -
IPDDI_REV: Isopentenyl-diphosphate D-isomerase (rev) | Dimethylallyl diphosphate => Isopentenyl diphosphate | cytosol | 5.3.3.2 | PP_0565 | -
IPDPS: 1-hydroxy-2-methyl-2-(E)-butenyl 4-diphosphate reductase (ipdp) | 1-hydroxy-2-methyl-2-(E)-butenyl 4-diphosphate + H+ + Nicotinamide adenine dinucleotide - reduced => H2O + Isopentenyl diphosphate + Nicotinamide adenine dinucleotide | cytosol | 1.17.1.2 | ispH | -
MOHMT: 3-methyl-2-oxobutanoate hydroxymethyltransferase | 3-Methyl-2-oxobutanoate + H2O + 5,10-Methylenetetrahydrofolate => 2-Dehydropantoate + 5,6,7,8-Tetrahydrofolate | cytosol | 2.1.2.11 | panB | -
DPR: 2-dehydropantoate 2-reductase | 2-Dehydropantoate + H+ + Nicotinamide adenine dinucleotide phosphate - reduced => Nicotinamide adenine dinucleotide phosphate + (R)-Pantoate | cytosol | 1.1.1.169 | PP_2998 or panE or PP_2325 | -
PANTS: Pantothenate synthase | Beta-Alanine + ATP + (R)-Pantoate => AMP + H+ + (R)-Pantothenate + Diphosphate | cytosol | 6.3.2.1 | panC | -
PNTK: Pantothenate kinase | ATP + (R)-Pantothenate => D-4'-Phosphopantothenate + ADP + H+ | cytosol | 2.7.1.33 | coaX | -
PPNCL2: Phosphopantothenate-cysteine ligase | D-4'-Phosphopantothenate + CTP + L-Cysteine => N-((R)-4-Phosphopantothenoyl)-L-cysteine + CMP + H+ + Diphosphate | cytosol | 6.3.2.5 | dfp | -
PPCDC: Phosphopantothenoylcysteine decarboxylase | N-((R)-4-Phosphopantothenoyl)-L-cysteine + H+ => CO2 + Pantetheine 4'-phosphate | cytosol | 4.1.1.36 | dfp | -
PTPATi: Pantetheine-phosphate adenylyltransferase | ATP + H+ + Pantetheine 4'-phosphate => Dephospho-CoA + Diphosphate | cytosol | 2.7.7.3 | coaD | -
DPCOAK: Dephospho-CoA kinase | ATP + Dephospho-CoA => ADP + Coenzyme A + H+ | cytosol | 2.7.1.24 | coaE | -
DHFR_REV: Dihydrofolate reductase (rev) | Nicotinamide adenine dinucleotide phosphate + 5,6,7,8-Tetrahydrofolate => 7,8-Dihydrofolate + H+ + Nicotinamide adenine dinucleotide phosphate - reduced | cytosol | 1.5.1.3 | folA | -
NADDP: NAD diphosphatase | H2O + Nicotinamide adenine dinucleotide => AMP + 2 H+ + NMN | cytosol | 3.6.1.22, 3.6.1.9 | nudC | -
NMNAT: Nicotinamide-nucleotide adenylyltransferase | ATP + H+ + NMN => Nicotinamide adenine dinucleotide + Diphosphate | cytosol | 2.7.7.18, 2.7.7.1 | nadD | -
NMNDA: Nicotinamide-nucleotide amidase | H2O + NMN => Ammonium + Nicotinate D-ribonucleotide | cytosol | 3.5.1.42 | pncC | -
NMNN: NMN nucleosidase | H2O + NMN => H+ + Nicotinamide + Alpha-D-Ribose 5-phosphate | cytosol | 3.2.2.14 | Nuh | -
NADK: NAD kinase | ATP + Nicotinamide adenine dinucleotide => ADP + H+ + Nicotinamide adenine dinucleotide phosphate | cytosol | 2.7.1.23 | ppnK | -
NADN: NAD nucleosidase | H2O + Nicotinamide adenine dinucleotide => ADPribose + H+ + Nicotinamide | cytosol | 3.5.1.-, 3.2.2.5, 3.2.2.6 | - | -
NADS1: NAD synthase (nh3) | ATP + Deamino-NAD+ + Ammonium => AMP + H+ + Nicotinamide adenine dinucleotide + Diphosphate | cytosol | 6.3.5.1, 6.3.1.5 | nadE | -
PPBNGS: Porphobilinogen synthase | 2 5-Amino-4-oxopentanoate => 2 H2O + H+ + Porphobilinogen | cytosol | 4.2.1.24 | hemBB or hemB | -
HMBS: Hydroxymethylbilane synthase | H2O + 4 Porphobilinogen => Hydroxymethylbilane + 4 Ammonium | cytosol | 2.5.1.61, 4.3.1.8 | hemC | -
UPP3S: Uroporphyrinogen-III synthase | Hydroxymethylbilane => H2O + Uroporphyrinogen III | cytosol | 4.2.1.75 | hemD | -
UPP3MT: Uroporphyrinogen methyltransferase | 2 S-Adenosyl-L-methionine + Uroporphyrinogen III => 2 S-Adenosyl-L-homocysteine + Dihydrosirohydrochlorin + H+ | cytosol | 2.1.1.107 | cobA or cysG or PP_0188 | -
SHCHD2: Sirohydrochlorin dehydrogenase (NAD) | Dihydrosirohydrochlorin + Nicotinamide adenine dinucleotide => H+ + Nicotinamide adenine dinucleotide - reduced + Sirohydrochlorin | cytosol | 1.3.1.76 | cysG | -
UPPDC1: Uroporphyrinogen decarboxylase (uroporphyrinogen III) | 4 H+ + Uroporphyrinogen III => 4 CO2 + Coproporphyrinogen III | cytosol | 4.1.1.37 | hemE | -
CPPPGO2: Oxygen Independent coproporphyrinogen-III oxidase | 2 S-Adenosyl-L-methionine + Coproporphyrinogen III => 2 CO2 + 2 5'-Deoxyadenosine + 2 L-Methionine + Protoporphyrinogen IX | cytosol | 1.3.98.3, 1.3.99.22 | hemN | -
PPPGO: Protoporphyrinogen oxidase (aerobic) | 1.5 O2 + Protoporphyrinogen IX => 3 H2O + Protoporphyrin | cytosol | 1.3.3.4 | PP_0189 | -
CPPPGO: Coproporphyrinogen oxidase (O2 required) | Coproporphyrinogen III + 2 H+ + O2 => 2 CO2 + 2 H2O + Protoporphyrinogen IX | cytosol | 1.3.3.3 | hemF | -
PYDAMK: Pyridoxamine kinase | ATP + Pyridoxamine => ADP + H+ + Pyridoxamine 5'-phosphate | cytosol | 2.7.1.35 | pdxY | -
PYAM5PO: Pyridoxamine 5'-phosphate oxidase | H2O + O2 + Pyridoxamine 5'-phosphate => Hydrogen peroxide + Ammonium + Pyridoxal 5'-phosphate | cytosol | 1.4.3.5 | pdxH | -
PYDXK: Pyridoxal kinase | ATP + Pyridoxal => ADP + H+ + Pyridoxal 5'-phosphate | cytosol | 2.7.1.35 | pdxY | -
PYDXNK: Pyridoxine kinase | ATP + Pyridoxine => ADP + H+ + Pyridoxine 5'-phosphate | cytosol | 2.7.1.35 | pdxY | -
PDX5POi: Pyridoxine 5'-phosphate oxidase | O2 + Pyridoxine 5'-phosphate => Hydrogen peroxide + Pyridoxal 5'-phosphate | cytosol | 1.4.3.5 | pdxH | -
SCYSDS: SUF Cysteine desulfuration | L-Cysteine + SufSE sulfur acceptor complex => L-Alanine + SufSE with bound sulfur | cytosol | - | csdA and PP_1528 | -
SFGTHi: S-Formylglutathione hydralase | S-Formylglutathione + H2O => Formate + Reduced glutathione + H+ | cytosol | 3.1.2.12 | frmC | -
ADCS: 4-amino-4-deoxychorismate synthase | Chorismate + L-Glutamine => 4-amino-4-deoxychorismate + L-Glutamate | cytosol | 2.6.1.85 | pabB | -
ADCL: 4-aminobenzoate synthase | 4-amino-4-deoxychorismate => 4-Aminobenzoate + H+ + Pyruvate | cytosol | 4.1.3.38 | pabC | -
DXPS: 1-deoxy-D-xylulose 5-phosphate synthase | Glyceraldehyde 3-phosphate + H+ + Pyruvate => CO2 + 1-deoxy-D-xylulose 5-phosphate | cytosol | 2.2.1.7 | dxs | -
PDX5PS: Pyridoxine 5'-phosphate synthase | 1-deoxy-D-xylulose 5-phosphate + Nicotinamide adenine dinucleotide + O-Phospho-4-hydroxy-L-threonine => CO2 + 2 H2O + H+ + Nicotinamide adenine dinucleotide - reduced + Pyridoxine 5'-phosphate + Phosphate | cytosol | - | pdxA and pdxJ | -
THZPSN: Thiazole phosphate synthesis | ATP + L-Cysteine + 1-deoxy-D-xylulose 5-phosphate + L-Tyrosine => 4-Hydroxy-benzyl alcohol + 4-Methyl-5-(2-phosphoethyl)-thiazole + L-Alanine + AMP + CO2 + H2O + H+ + Diphosphate | cytosol | - | (iscS-I or iscS-II) and thiG and thiI and PP_5105 | -
DXPRIi: 1-deoxy-D-xylulose reductoisomerase | 1-deoxy-D-xylulose 5-phosphate + H+ + Nicotinamide adenine dinucleotide phosphate - reduced => 2-C-methyl-D-erythritol 4-phosphate + Nicotinamide adenine dinucleotide phosphate | cytosol | 1.1.1.267 | dxr | -
MEPCT: 2-C-methyl-D-erythritol 4-phosphate cytidylyltransferase | 2-C-methyl-D-erythritol 4-phosphate + CTP + H+ => 4-(cytidine 5'-diphospho)-2-C-methyl-D-erythritol + Diphosphate | cytosol | 2.7.7.60 | ispD | -
CDPMEK: 4-(cytidine 5'-diphospho)-2-C-methyl-D-erythritol kinase | 4-(cytidine 5'-diphospho)-2-C-methyl-D-erythritol + ATP => 2-phospho-4-(cytidine 5'-diphospho)-2-C-methyl-D-erythritol + ADP + H+ | cytosol | 2.7.1.148 | ispE | -
DHFS: Dihydrofolate synthase | ATP + Dihydropteroate + L-Glutamate => ADP + 7,8-Dihydrofolate + H+ + Phosphate | cytosol | 6.3.2.12, 6.3.2.17 | folC | -
GLUTRS: Glutamyl-tRNA synthetase | ATP + L-Glutamate + TRNA (Glu) => AMP + L-Glutamyl-tRNA(Glu) + Diphosphate | cytosol | 6.1.1.17, 6.1.1.24 | gltX | -
GLUTRR: Glutamyl-tRNA reductase | L-Glutamyl-tRNA(Glu) + H+ + Nicotinamide adenine dinucleotide phosphate - reduced => L-Glutamate 1-semialdehyde + Nicotinamide adenine dinucleotide phosphate + TRNA (Glu) | cytosol | 1.2.1.70 | hemA | -
ADCYRS: Adenosylcobyric acid synthase (glutamine-hydrolysing) | Adenosyl cobyrinate diamide + 4 ATP + 4 L-Glutamine + 4 H2O => Adenosyl-cobyric acid + 4 ADP + 4 L-Glutamate + 4 H+ + 4 Phosphate | cytosol | 6.3.5.10 | cobQ | -
ADOCBIK: Adenosyl cobinamide kinase | Adenosyl cobinamide + ATP => Adenosyl cobinamide phosphate + ADP + H+ | cytosol | 2.7.1.156 | cobP | -
ACBIPGT: Adenosyl cobinamide phosphate guanyltransferase | Adenosyl cobinamide phosphate + GTP + H+ => Adenosine-GDP-cobinamide + Diphosphate | cytosol | 2.7.7.62 | cobP | -
CHRPL: Chorismate pyruvate lyase | Chorismate => 4-Hydroxybenzoate + Pyruvate | cytosol | 4.1.3.40 | ubiC | -
CPMPS: Cyclic pyranopterin monophosphate synthase | GTP + H2O => Cyclic pyranopterin monophosphate + Diphosphate | cytosol | 4.1.99.18 | (PP_1969 and moaC) or (PP_2482 and moaC) or (moaA and moaC) | -
DB4PS: 3,4-Dihydroxy-2-butanone-4-phosphate synthase | D-Ribulose 5-phosphate => 3,4-dihydroxy-2-butanone 4-phosphate + Formate + H+ | cytosol | 4.1.99.12 | ribAB-II or ribB or ribAB-I | -
DBTS: Dethiobiotin synthase | ATP + CO2 + 7,8-Diaminononanoate => ADP + Dethiobiotin + 3 H+ + Phosphate | cytosol | 6.3.3.3 | bioD | -
4HTHRS: 4-Hydroxy-L-threonine synthase | H2O + O-Phospho-4-hydroxy-L-threonine => 4-Hydroxy-L-threonine + Phosphate | cytosol | 4.2.3.1 | thrC or PP_0662 | -
AMAOTr_REV: Adenosylmethionine-8-amino-7-oxononanoate transaminase (rev) | S-Adenosyl-4-methylthio-2-oxobutanoate + 7,8-Diaminononanoate => 8-Amino-7-oxononanoate + S-Adenosyl-L-methionine | cytosol | 2.6.1.62 | bioA | -
MALCOAMT: Malonyl-CoA methyltransferase | S-Adenosyl-L-methionine + Malonyl CoA => S-Adenosyl-L-homocysteine + Malonyl-CoA methyl ester | cytosol | - | bioC | -
OGMEACPS: 3-Oxo-glutaryl-[ACP] methyl ester synthase | H+ + Malonyl-[acyl-carrier protein] + Malonyl-CoA methyl ester => CO2 + Coenzyme A + 3-Oxo-glutaryl-[acyl-carrier protein] methyl ester | cytosol | - | PP_4379 or PP_4545 | -
OGMEACPR: 3-Oxo-glutaryl-[ACP] methyl ester reductase | H+ + Nicotinamide adenine dinucleotide phosphate - reduced + 3-Oxo-glutaryl-[acyl-carrier protein] methyl ester => 3-Hydroxyglutaryl-[acyl-carrier protein] methyl ester + Nicotinamide adenine dinucleotide phosphate | cytosol | - | fabG | -
OGMEACPD: 3-Oxo-glutaryl-[ACP] methyl ester dehydratase | 3-Hydroxyglutaryl-[acyl-carrier protein] methyl ester => Enoylglutaryl-[acyl-carrier protein] methyl ester + H2O | cytosol | 4.2.1.59 | fabZ | -
EGMEACPR: Enoylglutaryl-[ACP] methyl ester reductase | Enoylglutaryl-[acyl-carrier protein] methyl ester + H+ + Nicotinamide adenine dinucleotide phosphate - reduced => Glutaryl-[acyl-carrier protein] methyl ester + Nicotinamide adenine dinucleotide phosphate | cytosol | 1.3.1.10 | - | -
OPMEACPS: 3-Oxo-pimeloyl-[ACP] methyl ester synthase | Glutaryl-[acyl-carrier protein] methyl ester + H+ + Malonyl-[acyl-carrier protein] => Acyl carrier protein + CO2 + 3-Oxo-pimeloyl-[acyl-carrier protein] methyl ester | cytosol | - | fabB | -
OPMEACPR: 3-Oxo-pimeloyl-[ACP] methyl ester reductase | H+ + Nicotinamide adenine dinucleotide phosphate - reduced + 3-Oxo-pimeloyl-[acyl-carrier protein] methyl ester => 3-Hydroxypimeloyl-[acyl-carrier protein] methyl ester + Nicotinamide adenine dinucleotide phosphate | cytosol | - | fabG | -
OPMEACPD: 3-Oxo-pimeloyl-[ACP] methyl ester dehydratase | 3-Hydroxypimeloyl-[acyl-carrier protein] methyl ester => Enoylpimeloyl-[acyl-carrier protein] methyl ester + H2O | cytosol | 4.2.1.59 | fabZ | -
EPMEACPR: Enoylpimeloyl-[ACP] methyl ester reductase | Enoylpimeloyl-[acyl-carrier protein] methyl ester + H+ + Nicotinamide adenine dinucleotide phosphate - reduced => Nicotinamide adenine dinucleotide phosphate + Pimeloyl-[acyl-carrier protein] methyl ester | cytosol | 1.3.1.10 | - | -
PMEACPE: Pimeloyl-[ACP] methyl ester esterase | H2O + Pimeloyl-[acyl-carrier protein] methyl ester => Methanol + Pimeloyl-[acyl-carrier protein] | cytosol | 3.1.1.85 | bioH | -
DHNPTE_REV: Dihydroneopterin epimerase (rev) | Dihydromonapterin => Dihydroneopterin | cytosol | - | folB | -
FALDH2_REV: Formaldehyde dehydrogenase (rev) | S-Formylglutathione + H+ + Nicotinamide adenine dinucleotide - reduced => Hydroxymethylglutathione + Nicotinamide adenine dinucleotide | cytosol | 1.1.1, 1.1.1.284 | frmA | -
FALGTHLs_REV: Formaldehyde glutathione ligase (spontaneous) (rev) | Hydroxymethylglutathione => Formaldehyde + Reduced glutathione | cytosol | 4.4.1.22 | PP_s0001 | -
G1SAT_REV: Glutamate-1-semialdehyde aminotransferase (rev) | 5-Amino-4-oxopentanoate => L-Glutamate 1-semialdehyde | cytosol | 5.4.3.8 | hemL | -
OHPBAT_REV: O-Phospho-4-hydroxy-L-threonine:2-oxoglutarate aminotransferase (rev) | 2-Oxoglutarate + O-Phospho-4-hydroxy-L-threonine => L-Glutamate + 2-Oxo-3-hydroxy-4-phosphobutanoate | cytosol | 2.6.1.52 | serC | -
PERD_REV: Erythronate 4-phosphate (4per) dehydrogenase (rev) | H+ + Nicotinamide adenine dinucleotide - reduced + 2-Oxo-3-hydroxy-4-phosphobutanoate => 4-Phospho-D-erythronate + Nicotinamide adenine dinucleotide | cytosol | 1.1.1.290 | pdxB | -
E4PD_REV: Erythrose 4-phosphate dehydrogenase (rev) | 4-Phospho-D-erythronate + 2 H+ + Nicotinamide adenine dinucleotide - reduced => D-Erythrose 4-phosphate + H2O + Nicotinamide adenine dinucleotide | cytosol | 1.2.1.72 | epd | -